Pyrimidine metabolism in Gardnerella vaginalis
Subsystem of 2702.332 (emmamglass/bacterialvaginosis_interactions), a genome-scale metabolic model of Gardnerella vaginalis. It holds 34 reactions and 33 genes.
The model file names no subsystems; reactions are grouped by the subsystem or pathway that their identifiers have in BiGG, VMH, KEGG or MetaCyc, so a group may be only a fragment of its pathway.
The model names genes by KEGG entries, such as gva:HMPREF0424_1348. These are probably homologs, not this organism's own genes.

- dCTP + H2O + H+ <=> NH3 + dUTP in the cytosol. Dctp Deaminase (EC 3.5.4.13), encoded by gva:HMPREF0424_1348.
- dUTP + H2O => dUMP + PPi + 2 H+ in the cytosol. Dutp Pyrophosphatase (EC 3.6.1.19, 3.6.1.23), encoded by cst:CLOST_0588 or gva:HMPREF0424_0340 or gva:HMPREF0424_0703.
- 5-10-Methylenetetrahydrofolate + dUMP => dTMP + Dihydrofolate in the cytosol. 5,10-Methylenetetrahydrofolate:dUMP C-methyltransferase (EC 2.1.1.45), encoded by gva:HMPREF0424_0404.
- ATP + H+ + dTMP <=> dTDP + ADP in the cytosol. Thymidylate Kinase (EC 2.7.4.12, 2.7.4.13, 2.7.4.9), encoded by gva:HMPREF0424_1272.
- Uridine + TTP <=> H+ + UMP + dTDP in the cytosol. dTTP:uridine 5'-phosphotransferase (EC 2.7.1.48), no gene assigned.
- ATP + H+ + UMP <=> ADP + UDP in the cytosol. Ump Kinase (EC 2.7.4.14, 2.7.4.22, 2.7.4.4), encoded by gva:HMPREF0424_0807 or celh:GXP71_06300.
- H2O + UMP => Phosphate + Uridine in the cytosol. Rxnqt-4150 (EC 3.1.3.5), encoded by bana:BARAN1_0251.
- Uridine + Phosphate <=> Uracil + Ribose 1-phosphate in the cytosol. Uridine:Phosphate Alpha-D-Ribosyltransferase (EC 2.4.2.2, 2.4.2.3), encoded by atm:ANT_25940.
- Deoxyuridine + Phosphate <=> Uracil + deoxyribose-1-phosphate in the cytosol. deoxyuridine:orthophosphate 2-deoxy-D-ribosyltransferase (EC 2.4.2.1, 2.4.2.23, 2.4.2.3), encoded by atm:ANT_25940.
- Uracil + PRPP => PPi + H+ + UMP in the cytosol. UMP diphosphorylase (EC 2.4.2.9), encoded by gvg:HMPREF0421_20089.
- Uridine + dUTP <=> H+ + UMP + dUDP in the cytosol. dUTP:uridine 5'-phosphotransferase (EC 2.7.1.48), no gene assigned.
- UDP + trdrd <=> dUDP + H2O + trdox in the cytosol. 2'-Deoxyuridine 5'-diphosphate:oxidized-thioredoxin (EC 1.17.4.1), encoded by gva:HMPREF0424_0177 or gvg:HMPREF0421_21333 or kcr:Kcr_0134.
- ATP + H+ + dUMP <=> ADP + dUDP in the cytosol. ATP:dUMP phosphotransferase (EC 2.7.4.4, 2.7.4.9), encoded by gva:HMPREF0424_1272.
- trdox + NADPH + H+ <=> trdrd + NADP in the cytosol. Thioredoxin Reductase (Nadph) (EC 1.6.4.5, 1.8.1.9), encoded by gva:HMPREF0424_0054 or sfu:Sfum_3874 or myv:G155_14230 or ffa:FFWV33_10370.
- CDP + trdrd <=> dCDP + H2O + trdox in the cytosol. 2'-Deoxycytidine diphosphate:oxidized-thioredoxin 2'-oxidoreductase (EC 1.17.4.1), encoded by gva:HMPREF0424_0177 or gvg:HMPREF0421_21333 or kcr:Kcr_0134.
- dCMP + ATP + H+ <=> ADP + dCDP in the cytosol. Cytidylate Kinase (EC 2.7.4.14, 2.7.4.25), encoded by celh:GXP71_06300.
- H2O + dTMP => Thymidine + Phosphate in the cytosol. 5'-nucleotidase (dTMP) (EC 3.1.3.35, 3.1.3.5), encoded by bana:BARAN1_0251.
- H2O + dUMP => Phosphate + Deoxyuridine in the cytosol. 5'-Nucleotidase (Dump) (EC 3.1.3.5), encoded by bana:BARAN1_0251.
- Orotidylic acid + PPi + H+ <=> Orotate + PRPP in the cytosol. OPRT (EC 2.4.2.10), encoded by gva:HMPREF0424_0921 or bla:BLA_0674.
- NAD + S-Dihydroorotate <=> NADH + H+ + Orotate in the cytosol. (S)-Dihydroorotate:Nad+ Oxidoreductase (EC 1.3.1.14, 1.3.3.2), encoded by gva:HMPREF0424_0923.
- Chinone + S-Dihydroorotate <=> Quinol + Orotate in the cytosol. (S)-dihydroorotate:quinone oxidoreductase (EC 1.3.5.2), encoded by gva:HMPREF0424_0305.
- UppppU + H2O => UMP + UTP + H+ in the cytosol. P1,P4-Bis(5'-Uridyl)-Tetraphosphate Uridylohydrolase (EC 3.6.1.17), encoded by pas:Pars_2202.
- CTP + H2O + H+ <=> UTP + NH3 in the cytosol. CTP aminohydrolase (EC 3.5.4.13), encoded by gva:HMPREF0424_1348.
- H2O + ATP + L-Glutamine + UTP => ADP + Phosphate + L-Glutamate + CTP + 2 H+ in the cytosol. CTP synthase (EC 6.3.4.2), encoded by gva:HMPREF0424_0382.
- ATP + NH3 + UTP => ADP + Phosphate + CTP + 2 H+ in the cytosol. Utp:Ammonia Ligase (Adp-Forming) (EC 6.3.4.2), encoded by gva:HMPREF0424_0382.
- H2O + 2 ATP + L-Glutamine + H2CO3 => Carbamoylphosphate + 2 ADP + Phosphate + L-Glutamate + 2 H+ in the cytosol. CARBPSYN-RXN (EC 6.3.5.5), encoded by haxi:HAALTHF_04080n or gva:HMPREF0424_0918 or gva:HMPREF0424_0917.
- L-Aspartate + Carbamoylphosphate => Phosphate + H+ + N-Carbamoyl-L-aspartate in the cytosol. ASPCARBTRANS-RXN (EC 2.1.3.2), encoded by gva:HMPREF0424_0927.
- N-Carbamoyl-L-aspartate + H+ <=> S-Dihydroorotate + H2O in the cytosol. Dihydroorotase (EC 3.5.2.3), encoded by gva:HMPREF0424_0926.
- ATP + CMP + H+ <=> ADP + CDP in the cytosol. Cytidylate Kinase (EC 2.7.4.14, 2.7.4.25), encoded by celh:GXP71_06300.
- H+ + Orotidylic acid => CO2 + UMP in the cytosol. ODCase (EC 4.1.1.23), encoded by gva:HMPREF0424_0916 or gva:HMPREF0424_0925.
- H2O + CMP <=> Cytosine + alpha-D-Ribose 5-phosphate in the cytosol. Cytidine-5'-Monophosphate Phosphoribohydrolase (EC 3.2.2.10), encoded by xpo:XPG1_2741.
- Pseudouridine + ATP <=> Pseudouridine 5'-phosphate + ADP + H+ in the cytosol. ATP:pseudouridine 5'-phosphotransferase (EC 2.7.1.83), encoded by gva:HMPREF0424_0317.
- H2O + dCMP => Deoxycytidine + Phosphate in the cytosol. 5'-Nucleotidase (Dcmp) (EC 3.1.3.-, 3.1.3.5), encoded by bana:BARAN1_0251.
- H2O + CMP => Cytidine + Phosphate in the cytosol. Cytidine-5'-Monophosphate Phosphohydrolase (EC 3.1.3.5, 3.1.3.91), encoded by bana:BARAN1_0251.

Genes: cst:CLOST_0588, gva:HMPREF0424_0340, gva:HMPREF0424_0703, gva:HMPREF0424_0404, gva:HMPREF0424_0054, sfu:Sfum_3874, myv:G155_14230, ffa:FFWV33_10370, gva:HMPREF0424_1348, atm:ANT_25940, gva:HMPREF0424_0926, gva:HMPREF0424_0177, gvg:HMPREF0421_21333, kcr:Kcr_0134, gva:HMPREF0424_0382, gva:HMPREF0424_0921, bla:BLA_0674, pas:Pars_2202, gva:HMPREF0424_0807, celh:GXP71_06300, haxi:HAALTHF_04080n, gva:HMPREF0424_0918, gva:HMPREF0424_0917, gva:HMPREF0424_0916, gva:HMPREF0424_0925, gvg:HMPREF0421_20089, xpo:XPG1_2741, gva:HMPREF0424_0317, gva:HMPREF0424_1272, gva:HMPREF0424_0927, gva:HMPREF0424_0923, bana:BARAN1_0251, gva:HMPREF0424_0305